One subsystem of Path2Models BMID000000141842, a genome-scale metabolic model of Alkaliphilus metalliredigens (strain QYMF): 4 reactions and 6 genes.
The model assigns no subsystems; reactions are grouped by the KEGG pathway of their KEGG reaction, so a group may be only a fragment of its pathway. Arrows are two-way because the pipeline did not curate directions.

1. reduced ferredoxin:acetylene oxidoreductase (ATP-hydrolysing), EC 1.18.6.1
   2 H(+) + reduced ferredoxin + H2O + ATP + acetylene <-> oxidized ferredoxin + ADP + phosphate + ethene  (intracellular)
   Genes: Amet_3520 or Amet_3521 or Amet_3524

2. trans-3-Chloro-2-propene-1-ol:NAD+ oxidoreductase, EC 1.1.1.1
   H(+) + NADH(2-) + trans-3-Chloroallyl aldehyde <-> 3-chloroprop-2-en-1-ol + NAD(+)  (intracellular)
   Genes: Amet_1657

3. cis-3-chloro-2-propene-1-ol:NAD+ oxidoreductase, EC 1.1.1.1
   H(+) + NADH(2-) + cis-3-Chloroallyl aldehyde <-> cis-3-chloroprop-2-en-1-ol + NAD(+)  (intracellular)
   Genes: Amet_1657

4. Chloroacetaldehyde:NAD+ oxidoreductase, EC 1.2.1.-, 1.2.1.3
   2 H(+) + NADH(2-) + chloroacetate <-> chloroacetaldehyde + H2O + NAD(+)  (intracellular)
   Genes: MetaCyc_GI5P_276_MONOMER or MetaCyc_GI5P_3878_MONOMER

Subsystem: Chloroalkane and chloroalkene degradation